One subsystem of bin60.mdl (vicru93/Community-scale-metabolic-modelling-in-AD), a genome-scale metabolic model of an organism or community that the file does not name: 9 reactions and 7 genes.
The model file names no subsystems; reactions are grouped by the subsystem or pathway that their identifiers have in BiGG, VMH, KEGG or MetaCyc, so a group may be only a fragment of its pathway.

- NADP + 5-10-Methylenetetrahydrofolate ⇌ NADPH + 5-10-Methenyltetrahydrofolate in the cytosol. 5,10-methylenetetrahydrofolate:NADP+ oxidoreductase (EC 1.5.1.5), encoded by bin60.fa_assembly.RAST.CDS.1411.
- H2O + 5-10-Methenyltetrahydrofolate ⇌ H+ + 10-Formyltetrahydrofolate in the cytosol. 5,10-Methenyltetrahydrofolate 5-hydrolase(decyclizing) (EC 3.5.4.9), encoded by bin60.fa_assembly.RAST.CDS.1411.
- 2 H+ + Tetrahydrofolate + N-Formyl-GAR ⇌ H2O + 5-10-Methenyltetrahydrofolate + GAR in the cytosol. rxn03005 (EC 2.1.2.2), encoded by bin60.fa_assembly.RAST.CDS.190 and bin60.fa_assembly.RAST.CDS.190_mRNA.
- H2O + 5-10-Methenyltetrahydrofolate ⇌ H+ + 5-Formyltetrahydrofolate in the cytosol. S-Aminomethyldihydrolipoylprotein:(6S)-tetrahydrofolate aminomethyltransferase (ammonia-forming) (EC 2.1.2.10), encoded by bin60.fa_assembly.RAST.CDS.73_mRNA and bin60.fa_assembly.RAST.CDS.73.
- ATP + 5-Formyltetrahydrofolate → ADP + Phosphate + 5-10-Methenyltetrahydrofolate in the cytosol. 5-Formyltetrahydrofolate cyclo-ligase (ADP-forming) (EC 6.3.3.2), encoded by bin60.fa_assembly.RAST.CDS.231_mRNA and bin60.fa_assembly.RAST.CDS.231.
- NADH + H+ + 5-10-Methylenetetrahydrofolate → NAD + 5-Methyltetrahydrofolate in the cytosol. 5-methyltetrahydrofolate:NAD+ oxidoreductase (EC 1.5.1.20), no gene assigned.
- Folate + NADPH + H+ → NADP + Dihydrofolate in the cytosol. Dihydrofolate:NADP+ oxidoreductase (EC 1.5.1.3), no gene assigned.
- NADPH + H+ + Dihydrofolate → NADP + Tetrahydrofolate in the cytosol. 5,6,7,8-Tetrahydrofolate:NADP+ oxidoreductase (EC 1.5.1.3), no gene assigned.
- ATP + Formate + Tetrahydrofolate → ADP + Phosphate + 10-Formyltetrahydrofolate in the cytosol. Formate:tetrahydrofolate ligase (ADP-forming) (EC 6.3.4.3), no gene assigned.

Genes: bin60.fa_assembly.RAST.CDS.1411, bin60.fa_assembly.RAST.CDS.231_mRNA, bin60.fa_assembly.RAST.CDS.231, bin60.fa_assembly.RAST.CDS.190, bin60.fa_assembly.RAST.CDS.190_mRNA, bin60.fa_assembly.RAST.CDS.73_mRNA, bin60.fa_assembly.RAST.CDS.73

Subsystem: One carbon pool by folate